Viral life cycle - HIV-1 - Burkholderia mallei 2002734299
KEGG pathway bmab03250
Organism: Burkholderia mallei 2002734299 (Prokaryotes > Bacteria > Betaproteobacteria > Burkholderia)
The steps and any description are KEGG's general ones. This genome's genes are matched to them by orthology.
Class: Genetic Information Processing > Information processing in viruses

[Genes]
* BM45_1269: cyclophilin type peptidyl-prolyl cis-trans isomerase/CLD family protein [K03767; EC 5.2.1.8]
